AGORA 1.03 Corynebacterium propinquum DSM 44285: Unassigned
Organism: Corynebacterium propinquum DSM 44285
4 reactions and 9 genes.

- D-Glyceraldehyde + H2O + NAD+ <-> D-glycerate + 2 H+ + NADH in the cytosol. D-Glyceraldehyde:NAD+ Oxidoreductase Ec:1.2.1.3, encoded by g.29586.CDS.554 or g.29586.CDS.1188 or g.29586.CDS.2065 or g.29586.CDS.54 or g.29586.CDS.1507.
- ATP + D-glycerate -> 3-Phospho-D-glycerate + ADP + H+ in the cytosol. ATP:(R)-Glycerate 3-Phosphotransferase Ec:2.7.1.31, encoded by g.29586.CDS.683 or (g.29586.CDS.280 or g.29586.CDS.519).
- Isocitrate + NADP+ <-> oxalatosuccinate(3-) + H+ + NADPH in the cytosol. Isocitrate:NADP+ Oxidoreductase (Decarboxylating) Ec:1.1.1.42, encoded by g.29586.CDS.2096.
- oxalatosuccinate(3-) + H+ -> 2-Oxoglutarate + CO2 in the cytosol. Oxalosuccinate:NADP+ Oxidoreductase (Decarboxylating) Ec:1.1.1.42, encoded by g.29586.CDS.2096.